One subsystem of Shigella boydii CDC 3083-94_GCF_000020185.1.seed (wupeng1998/PEAR), a genome-scale metabolic model of Shigella boydii: 8 reactions and 7 genes.
The model file names no subsystems; reactions are grouped by the subsystem or pathway that their identifiers have in BiGG, VMH, KEGG or MetaCyc, so a group may be only a fragment of its pathway.

1. Biotin sulfoxide reductase
   NADPH + H+ + d-biotin d-sulfoxide ⇌ H2O + NADP + BIOT  (cytosol)
   Genes: WP_000013907.1 or WP_000013907.1

2. Biotin:CoA ligase (AMP-forming), EC 6.2.1.11, 6.3.4.10, 6.3.4.11
   ATP + BIOT → PPi + Biotinyl-5-AMP  (cytosol)
   Genes: WP_000654614.1

3. Biotinyl-5'-AMP:apo-[carboxylase] ligase (AMP-forming), EC 6.3.4.10, 6.3.4.11, 6.3.4.15
   Biotinyl-5-AMP + Apo-[carboxylase] ⇌ AMP + H+ + Holo-[carboxylase]  (cytosol)
   Genes: WP_000654614.1

4. 6-Carboxyhexanoyl-CoA:L-alanine C-carboxyhexanoyltransferase (decarboxylating), EC 2.3.1.47
   L-Alanine + H+ + Pimeloyl-CoA → CoA + CO2 + 8-Amino-7-oxononanoate  (cytosol)
   Genes: WP_000118842.1

5. S-Adenosyl-L-methionine:8-amino-7-oxononanoate aminotransferase, EC 2.6.1.62
   S-Adenosyl-L-methionine + 8-Amino-7-oxononanoate ⇌ 7-8-Diaminononanoate + S-Adenosyl-4-methylthio-2-oxobutanoate  (cytosol)
   Genes: WP_012421521.1

6. 7,8-Diaminononanoate:carbon-dioxide cyclo-ligase, EC 6.3.3.3
   ATP + CO2 + 7-8-Diaminononanoate → ADP + Phosphate + 3 H+ + Dethiobiotin  (cytosol)
   Genes: WP_000919226.1 or WP_000044861.1

7. pimelyl-[acyl-carrier protein] methyl ester hydrolase, EC 3.1.1.85
   H2O + O-[S-(6-methoxycarbonylhexanoyl)pantetheine-4'-phosphoryl]-L-serine(1-) residue ⇌ Methanol + 7-Hydroxy-7-oxoheptanoyl-[acyl-carrier protein]  (cytosol)
   Genes: WP_001060056.1

8. RXN-11484, EC 2.3.1.47
   L-Alanine + H+ + 7-Hydroxy-7-oxoheptanoyl-[acyl-carrier protein] → CO2 + 8-Amino-7-oxononanoate + ACP  (cytosol)
   Genes: WP_000118842.1

Genes: WP_000654614.1, WP_012421521.1, WP_000919226.1, WP_000044861.1, WP_000013907.1, WP_000118842.1, WP_001060056.1

Subsystem: Biotin metabolism